Aliivibrio_sp_A24_bc68_testmultiplegenomes (TheMEMOLab/SalmonMicrobialGenomeAtlas_SMGA): Peptidoglycan biosynthesis
Organism: an organism or community that the file does not name
7 reactions and 5 genes.
The model file names no subsystems; reactions are grouped by the subsystem or pathway that their identifiers have in BiGG, VMH, KEGG or MetaCyc, so a group may be only a fragment of its pathway.

1. UDP N acetylmuramoyl L alanyl D glutamyl L lysine alanyl D alanine (R_rxn03141), EC 6.3.2.10
   ATP + D-Alanyl-D-alanine + UDP-N-acetylmuramoyl-L-alanyl-gamma-D-glutamyl-L-lysine → H+ + ADP + Phosphate + UDP-N-acetylmuramoyl-L-alanyl-gamma-D-glutamyl-L-lysyl-D-alanyl-D-alanine  (cytosol)
   Genes: Aliivibrio_sp._A24_bc68__testmultiplegenomes.RAST.CDS.413

2. UDPMurAcoyl L Ala D gamma Glu L Lys D Ala D Ala undecaprenyl phosphate phospho N acetylmuramoyl pentapeptide transferase (R_rxn03903), EC 2.7.8.13
   UDP-N-acetylmuramoyl-L-alanyl-gamma-D-glutamyl-L-lysyl-D-alanyl-D-alanine + Undecaprenyl phosphate ⇌ UMP + Undecaprenyl-diphospho-N-acetylmuramoyl-L-alanyl-gamma-D-glutamyl-L-lysyl-D-alanyl-D-alanine  (cytosol)
   Genes: Aliivibrio_sp._A24_bc68__testmultiplegenomes.RAST.CDS.414

3. UDP N acetyl D glucosamine N acetyl alpha D muramyloyl L Ala gamma D Glu L Lys D Ala D Ala diphosphoundecaprenol 4 beta N acetylglucosaminlytransferase (R_rxn03933), EC 2.4.1.227
   UDP-N-acetyl-D-glucosamine + Undecaprenyl-diphospho-N-acetylmuramoyl-L-alanyl-gamma-D-glutamyl-L-lysyl-D-alanyl-D-alanine ⇌ UDP + Undecaprenyl-diphospho-N-acetylmuramoyl-(N-acetylglucosamine)-L-alanyl-gamma-D-glutamyl-L-lysyl-D-alanyl-D-alanine  (cytosol)
   Genes: Aliivibrio_sp._A24_bc68__testmultiplegenomes.RAST.CDS.417

4. Undecaprenyl diphospho N acetylmuramoyl N acetylglucosamine L alanyl gamma D glutamyl L lysyl D alanyl D alanine ammonia ligase ADP forming (R_rxn03407), EC 6.3.5.-
   ATP + Ammonium + Undecaprenyl-diphospho-N-acetylmuramoyl-(N-acetylglucosamine)-L-alanyl-gamma-D-glutamyl-L-lysyl-D-alanyl-D-alanine → H+ + ADP + Phosphate + Undecaprenyl-diphospho-N-acetylmuramoyl-(N-acetylglucosamine)-L-alanyl-D-isoglutaminyl-L-lysyl-D-alanyl-D-alanine  (cytosol)
   Genes: Aliivibrio_sp._A24_bc68__testmultiplegenomes.RAST.CDS.2765

5. UDP N acetylmuramoyl L alanyl gamma D glutamyl meso 2 6 diaminopimeloyl D alanyl D alanine undecaprenyl phosphate phospho N acetylmuramoyl pentapeptide transferase (R_rxn03904), EC 2.7.8.13
   UDP-N-acetylmuramoyl-L-alanyl-D-glutamyl-meso-2,6-diaminopimeloyl-D-alanyl-D-alanine + Undecaprenyl phosphate ⇌ UMP + Undecaprenyl-diphospho-N-acetylmuramoyl-L-alanyl-D-glutamyl-meso-2,6-diaminopimeloyl-D-alanyl-D-alanine  (cytosol)
   Genes: Aliivibrio_sp._A24_bc68__testmultiplegenomes.RAST.CDS.414

6. UDP N acetyl D glucosamine undecaprenyl diphospho N acetylmuramoyl L alanyl gamma D glutamyl meso 2 6 diaminopimeloyl D alanyl D alanine 4 beta N acetylglucosaminlytransferase (R_rxn03408), EC 2.4.1.227
   UDP-N-acetyl-D-glucosamine + Undecaprenyl-diphospho-N-acetylmuramoyl-L-alanyl-D-glutamyl-meso-2,6-diaminopimeloyl-D-alanyl-D-alanine ⇌ UDP + Undecaprenyl-diphospho-N-acetylmuramoyl-(N-acetylglucosamine)-L-ala-D-glu-meso-2,6-diaminopimeloyl-D-ala-D-ala  (cytosol)
   Genes: Aliivibrio_sp._A24_bc68__testmultiplegenomes.RAST.CDS.417

7. undecaprenyl diphosphate phosphohydrolase (R_rxn03901), EC 3.6.1.27
   H2O + Undecaprenyl diphosphate → 2 H+ + Phosphate + Undecaprenyl phosphate  (cytosol)
   Genes: Aliivibrio_sp._A24_bc68__testmultiplegenomes.RAST.CDS.373

Genes: Aliivibrio_sp._A24_bc68__testmultiplegenomes.RAST.CDS.413, Aliivibrio_sp._A24_bc68__testmultiplegenomes.RAST.CDS.2765, Aliivibrio_sp._A24_bc68__testmultiplegenomes.RAST.CDS.417, Aliivibrio_sp._A24_bc68__testmultiplegenomes.RAST.CDS.373, Aliivibrio_sp._A24_bc68__testmultiplegenomes.RAST.CDS.414